One subsystem of AGORA2 Streptococcus pneumoniae GA47281, a genome-scale metabolic model of Streptococcus pneumoniae GA47281, version 2.01: 4 reactions and 2 genes.

reaction | equation | compartment | EC | gene rule | PMID
L-Glutamate 5-Semialdehyde Dehydratase (Spontaneous) | L-Glutamate 5-semialdehyde => 1-Pyrroline-5-carboxylate + H2O + H+ | cytosol | - | - | -
ornithine carbamoyltransferase | Carbamoyl phosphate + Ornithine <=> L-citrulline + H+ + phosphate | cytosol | 2.1.3.3 | 760831.3.2077_21.peg | -
Ornithine Decarboxylase | H+ + Ornithine => CO2 + Putrescine | cytosol | 4.1.1.17 | - | -
Spermidine Synthase | S-Adenosylmethioninamine + Putrescine => 5-Methylthioadenosine + H+ + Spermidine | cytosol | 2.5.1.16 | SPAR90_RS07675 | -

Genes: 760831.3.2077_21.peg, SPAR90_RS07675

Subsystem: Urea cycle